# De Novo Triacylglycerol Biosynthesis TG(10:0/i-12:0/i-24:0) (SMP0032090, PW032989)

Organism: Homo sapiens
Category: Metabolite Pathway / Metabolic

## Summary
A triglyceride (TG, triacylglycerol, TAG, or triacylglyceride) is an ester derived from glycerol and three fatty acids. Triglycerides are the main constituents of body fat in humans and other animals, as well as vegetable fat. They are also present in the blood to enable the bidirectional transference of adipose fat and blood glucose from the liver, and are a major component of human skin oils. (Wikipedia) De novo biosynthesis of triglycerides is also known as the phosphatidic acid pathway, and it is mainly associated with the liver and adipose tissue. All membrane-localized enzymes are coloured dark green in the image. First, dihydroxyacetone phosphate (or glycerone phosphate) from glycolysis is used by the cytosolic enzyme glycerol-3-phosphate dehydrogenase [NAD(+)] to synthesize sn-glycerol 3-phosphate. Second, the mitochondrial outer membrane enzyme glycerol-3-phosphate acyltransferase esterifies an acyl-group to the sn-1 position of sn-glycerol 3-phosphate to form 1-acyl-sn-glycerol 3-phosphate (lysophosphatidic acid or LPA). The next three steps are localized to the endoplasmic reticulum membrane. The enzyme 1-acyl-sn-glycerol-3-phosphate acyltransferase converts LPA into phosphatidic acid (1,2-diacyl-sn-glycerol 3-phosphate) by esterifying an acyl-group to the sn-2 position of the glycerol backbone. Next, magnesium-dependent phosphatidate phosphatase catalyzes the conversion of phosphatidic acid into diacylglycerol. Last, the enzyme diacylglycerol O-acyltransferase synthesizes triacylglycerol from diacylglycerol and a fatty acyl-CoA.

## Reactions
1. NADH + Dihydroxyacetone phosphate + Hydrogen Ion => NAD + Glycerol 3-phosphate; catalysed by Glycerol-3-phosphate dehydrogenase [NAD(+)], cytoplasmic (GPD1)
2. Decanoyl-CoA + Glycerol 3-phosphate => Coenzyme A + LPA(10:0/0:0); catalysed by Glycerol-3-phosphate acyltransferase 1, mitochondrial (GPAM)
3. Isododecanoyl-CoA + LPA(10:0/0:0) => Coenzyme A + PA(10:0/i-12:0); catalysed by 1-acyl-sn-glycerol-3-phosphate acyltransferase alpha (AGPAT1)
4. Water + PA(10:0/i-12:0) => DG(10:0/i-12:0/0:0) + Phosphate; catalysed by Phosphatidate phosphatase LPIN1 (LPIN1)
5. Isotetracosanoyl-CoA + DG(10:0/i-12:0/0:0) => Coenzyme A + TG(10:0/i-12:0/i-24:0); catalysed by Diacylglycerol O-acyltransferase 1 (DGAT1)

## Linked pathways
Glycolysis via Dihydroxyacetone phosphate

## Proteins
Glycerol-3-phosphate acyltransferase 1, mitochondrial (GPAM, Q9HCL2); Glycerol-3-phosphate dehydrogenase [NAD(+)], cytoplasmic (GPD1, P21695); 1-acyl-sn-glycerol-3-phosphate acyltransferase alpha (AGPAT1, Q99943); Diacylglycerol O-acyltransferase 1 (DGAT1, O75907); Phosphatidate phosphatase LPIN1 (LPIN1, Q14693)

## Metabolites
Coenzyme A; DG(10:0/i-12:0/0:0); Decanoyl-CoA; Dihydroxyacetone phosphate; Glycerol 3-phosphate; Hydrogen Ion; Isododecanoyl-CoA; Isotetracosanoyl-CoA; LPA(10:0/0:0); NAD; NADH; PA(10:0/i-12:0); Phosphate; TG(10:0/i-12:0/i-24:0); Water

## References
PMID 18238778, PMID 21873652, PMID 16214399, PMID 8944226, PMID 24549054, PMID 7772607, PMID 14702039, PMID 17974005